Cardiolipin Biosynthesis CL(a-13:0/i-21:0/i-20:0/i-15:0) (SMP0048414, PW049320)

Organism: Homo sapiens
Category: Disease

Summary:
Cardiolipin (CL) is an important component of the inner mitochondrial membrane where it constitutes about 20% of the total lipid composition. It is essential for the optimal function of numerous enzymes that are involved in mitochondrial energy metabolism. (Wikipedia) Cardiolipin biosynthesis occurs mainly in the mitochondria, but there also exists an alternative synthesis route for CDP-diacylglycerol that takes place in the endoplasmic reticulum. This second route may supplement this pathway. All membrane-localized enzymes are coloured dark green in the image. First, dihydroxyacetone phosphate (or glycerone phosphate) from glycolysis is used by the cytosolic enzyme glycerol-3-phosphate dehydrogenase [NAD(+)] to synthesize sn-glycerol 3-phosphate. Second, the mitochondrial outer membrane enzyme glycerol-3-phosphate acyltransferase esterifies an acyl-group to the sn-1 position of sn-glycerol 3-phosphate to form 1-acyl-sn-glycerol 3-phosphate (lysophosphatidic acid or LPA). Third, the enzyme 1-acyl-sn-glycerol-3-phosphate acyltransferase converts LPA into phosphatidic acid (PA or 1,2-diacyl-sn-glycerol 3-phosphate) by esterifying an acyl-group to the sn-2 position of the glycerol backbone. PA is then transferred to the inner mitochondrial membrane to continue cardiolipin synthesis. Fourth, magnesium-dependent phosphatidate cytidylyltransferase catalyzes the conversion of PA into CDP-diacylglycerol. Fifth, CDP-diacylglycerol--glycerol-3-phosphate 3-phosphatidyltransferase synthesizes phosphatidylglycerophosphate (PGP). Sixth, phosphatidylglycerophosphatase and protein-tyrosine phosphatase dephosphorylates PGP to form phosphatidylglycerol (PG). Last, cardiolipin synthase catalyzes the synthesis of cardiolipin by transferring a phosphatidyl group from a second CDP-diacylglycerol to PG. It requires a divalent metal cation cofactor. Newly synthesized cardiolipins undergo remodeling, a process carried out by the enzyme tafazzin. A mutated tafazzin gene disrupts this post-synthetic remodeling and causes Barth syndrome (BTHS), an X-linked human disease (PMID: 16973164). BTHS patients seem to lack acyl specificity and consequently, many potential cardiolipin species can exist (PMID: 16226238).

Steps:
1. NADH + Dihydroxyacetone phosphate + Hydrogen Ion => NAD + Glycerol 3-phosphate; enzyme: Glycerol-3-phosphate dehydrogenase [NAD(+)], cytoplasmic (GPD1)
2. Anteisotridecanoyl-CoA + Glycerol 3-phosphate => Coenzyme A + LPA(a-13:0/0:0); enzyme: Glycerol-3-phosphate acyltransferase 1, mitochondrial (GPAM)
3. Isoheneicosanoyl-CoA + LPA(a-13:0/0:0) => Coenzyme A + PA(a-13:0/i-21:0); enzyme: 1-acyl-sn-glycerol-3-phosphate acyltransferase epsilon (AGPAT5)
4. Cytidine triphosphate + PA(a-13:0/i-21:0) => CDP-DG(a-13:0/i-21:0) + Pyrophosphate; enzyme: Phosphatidate cytidylyltransferase 2 (CDS2); EC 2.7.7.41
5. CDP-DG(a-13:0/i-21:0) + Glycerol 3-phosphate => Cytidine monophosphate + PGP(a-13:0/i-21:0); enzyme: CDP-diacylglycerol--glycerol-3-phosphate 3-phosphatidyltransferase, mitochondrial (PGS1); EC 2.7.8.5
6. PGP(a-13:0/i-21:0) + Water => PG(a-13:0/i-21:0) + Phosphate; enzyme: Phosphatidylglycerophosphatase and protein-tyrosine phosphatase 1 (PTPMT1)
7. CDP-DG(i-20:0/i-15:0) + PG(a-13:0/i-21:0) => Cytidine monophosphate + CL(a-13:0/i-21:0/i-20:0/i-15:0); enzyme: Cardiolipin synthase (CRLS1)

Linked pathways:
Glycolysis via Dihydroxyacetone phosphate

Proteins:
Phosphatidate cytidylyltransferase 2 (CDS2, O95674); Cardiolipin synthase (CRLS1, Q9UJA2); CDP-diacylglycerol--glycerol-3-phosphate 3-phosphatidyltransferase, mitochondrial (PGS1, Q32NB8); Glycerol-3-phosphate acyltransferase 1, mitochondrial (GPAM, Q9HCL2); Glycerol-3-phosphate dehydrogenase [NAD(+)], cytoplasmic (GPD1, P21695); Phosphatidylglycerophosphatase and protein-tyrosine phosphatase 1 (PTPMT1, Q8WUK0); 1-acyl-sn-glycerol-3-phosphate acyltransferase epsilon (AGPAT5, Q9NUQ2)

Metabolites:
Anteisotridecanoyl-CoA; CDP-DG(a-13:0/i-21:0); CDP-DG(i-20:0/i-15:0); CL(a-13:0/i-21:0/i-20:0/i-15:0); Coenzyme A; Cytidine monophosphate; Cytidine triphosphate; Dihydroxyacetone phosphate; Glycerol 3-phosphate; Hydrogen Ion; Isoheneicosanoyl-CoA; LPA(a-13:0/0:0); NAD; NADH; PA(a-13:0/i-21:0); PG(a-13:0/i-21:0); PGP(a-13:0/i-21:0); Phosphate; Pyrophosphate; Water

References:
PMID 16678169, PMID 21173190, PMID 22409430, PMID 18238778, PMID 16460752, PMID 24549054, PMID 7772607, PMID 14702039, PMID 17974005